NAD/NADH phosphorylation and dephosphorylation in Sorghum bicolor
Subsystem of Sorghum_bicolor_SEED_model (dengxiao01/model_contorl), a genome-scale metabolic model of Sorghum bicolor. It holds 3 reactions and 2 genes.
The model file names no subsystems; reactions are grouped by the subsystem or pathway that their identifiers have in BiGG, VMH, KEGG or MetaCyc, so a group may be only a fragment of its pathway.

reaction | equation | compartment | EC | gene rule | PMID
ATP:NADH 2'-phosphotransferase | ATP + NADH -> NADPH + ADP + H+ | cytosol_0 | 2.7.1.86 | Sobic.003G432100.1 or Sobic.009G123700.1 | -
ATP:NADH 2'-phosphotransferase | ATP + NADH -> NADPH + ADP + H+ | peroxisome_0 | 2.7.1.86 | Sobic.003G432100.1 or Sobic.009G123700.1 | -
RXN-7703 | H2O + NADPH <-> NADH + Phosphate | cytosol_0 | 3.1.3.- | unknown gene | -

Genes: Sobic.003G432100.1, Sobic.009G123700.1